Pyrimidine metabolism in Xylella fastidiosa (strain Temecula1 / ATCC 700964)
Subsystem of Path2Models BMID000000141056, a genome-scale metabolic model of Xylella fastidiosa (strain Temecula1 / ATCC 700964). It holds 57 reactions and 56 genes.
The model assigns no subsystems; reactions are grouped by the KEGG pathway of their KEGG reaction, so a group may be only a fragment of its pathway. Arrows are two-way because the pipeline did not curate directions.

reaction | equation | compartment | EC | gene rule | PMID
MNXR56029_i: ATP:UMP phosphotransferase | UDP + ADP <-> ATP + UMP(2-) | intracellular | 2.7.4.14, 2.7.4.22, 2.7.4.25, 2.7.4.4 | PD0337 or PD1457 or MetaCyc_GIX4_337_MONOMER or MetaCyc_GIX4_1457_MONOMER | -
MNXR3875_i: Uridine 5'-monophosphate phosphohydrolase | H2O + UMP(2-) <-> uridine + phosphate | intracellular | 3.1.3.1, 3.1.3.2, 3.1.3.25, 3.1.3.31, 3.1.3.5, 3.1.4.16 | PD0787 or PD1817 | -
MNXR5306_i: ATP:uridine 5'-phosphotransferase | H(+) + ADP + UMP(2-) <-> uridine + ATP | intracellular | 2.7.1.48 | - | -
MNXR56043_i: GTP:uridine 5'-phosphotransferase | H(+) + uridine + GTP <-> H(+) + GDP(2-) + UMP(2-) | intracellular | 2.7.1.48 | - | -
MNXR55181_i: GTP:cytidine 5'-phosphotransferase | H(+) + cytidine + GTP <-> H(+) + GDP(2-) + CMP | intracellular | 2.7.1.-, 2.7.1.48 | - | -
MNXR3967_i: orotidine-5'-phosphate carboxy-lyase (UMP-forming) | H(+) + orotidine 5'-phosphate(3-) <-> CO(2) + UMP(2-) | intracellular | 4.1.1.23 | PD0025 or MetaCyc_GIX4_25_MONOMER | -
MNXR39729_i: UDP-glucose glucophosphohydrolase | H2O + UDP-D-glucose(2-) <-> 2 H(+) + UMP(2-) + alpha-D-glucose 1-phosphate(2-) | intracellular | 3.6.1.45, 3.6.1.8, 3.6.1.9 | PD0152 | -
MNXR3903_i: Uridine triphosphate pyrophosphohydrolase | H(+) + diphosphate(3-) + UMP(2-) <-> UTP (3-) + H2O | intracellular | 3.1.3.31, 3.1.4.1, 3.6.1.19, 3.6.1.23, 3.6.1.8, 3.6.1.9 | PD0152 or PD0723 | -
MNXR59158_i: UTP:RNA uridylyltransferase | diphosphate(3-) + A 3'-phosphopolynucleotide <-> UTP (3-) + A 3'-phosphopolynucleotide | intracellular | 2.7.7.48, 2.7.7.52, 2.7.7.6 | PD0461 or PD0719 or PD2000 or PD2001 | -
MNXR59153_i: polyribonucleotide:phosphate uridylyltransferase | UDP + A 3'-phosphopolynucleotide <-> A 3'-phosphopolynucleotide + phosphate | intracellular | 2.7.7.8 | PD0198 | -
MNXR59157_i: CTP:RNA cytidylyltransferase (DNA-directed) | A 3'-phosphopolynucleotide + CTP(3-) <-> diphosphate(3-) + A 3'-phosphopolynucleotide | intracellular | 2.7.7.48, 2.7.7.6 | PD0461 or PD0719 or PD2000 or PD2001 | -
MNXR59155_i: polyribonucleotide:phosphate cytidylyltransferase | CDP + A 3'-phosphopolynucleotide <-> A 3'-phosphopolynucleotide + phosphate | intracellular | 2.7.7.8 | PD0198 | -
MNXR55810_i: Orotidine-5'-phosphate:diphosphate phospho-alpha-D-ribosyl-transferase | orotate + 5-phosphoribosyl diphosphate <-> diphosphate(3-) + orotidine 5'-phosphate(3-) | intracellular | 2.4.2.10 | PD0122 or MetaCyc_GIX4_122_MONOMER | -
MNXR14584_i: Deoxycytidine triphosphate:DNA deoxynucleotidyltransferase (DNA-directed) | diphosphate(3-) + DNA <-> dCTP(3-) + DNA | intracellular | 2.7.7.7 | PD0002 or PD0104 or PD0165 or PD0396 or PD1059 or PD1217 or PD1232 or PD1498 | -
MNXR55764_i: ATP:dCDP phosphotransferase | H(+) + ATP + dCDP <-> dCTP(3-) + ADP | intracellular | 2.7.4.6 | PD1625 or MetaCyc_GIX4_1625_MONOMER | -
MNXR1475_i: dCTP aminohydrolase | H(+) + H2O + dCTP(3-) <-> NH4(+) + dUTP(3-) | intracellular | 3.5.4.13, 3.5.4.14 | PD1895 or MetaCyc_GIX4_1895_MONOMER | -
MNXR1816_i: dUTP nucleotidohydrolase | H2O + dUTP(3-) <-> H(+) + diphosphate(3-) + dUMP | intracellular | 3.6.1.19, 3.6.1.23 | PD0119 or PD0723 or MetaCyc_GIX4_119_MONOMER | -
MNXR56041_i: ATP:dUMP phosphotransferase | dUDP + ADP <-> dUMP + ATP | intracellular | 2.7.4.14, 2.7.4.22, 2.7.4.25, 2.7.4.4, 2.7.4.9, 2.7.4.- | PD1569 | -
MNXR5095_i: 5,10-Methylenetetrahydrofolate:dUMP C-methyltransferase | (6R)-5,10-methylenetetrahydrofolate + dUMP <-> dTMP + dihydrofolate(2-) | intracellular | 2.1.1.45 | PD1364 or MetaCyc_GIX4_1364_MONOMER | -
MNXR55303_i: ATP:dTMP phosphotransferase | dTDP + ADP <-> dTMP + ATP | intracellular | 2.7.4.12, 2.7.4.9 | PD1569 or MetaCyc_GIX4_1569_MONOMER | -
MNXR3878_i: Thymidylate 5'-phosphohydrolase | H2O + dTMP <-> thymidine + phosphate | intracellular | 3.1.3.35, 3.1.3.5 | PD0787 or PD1817 | -
MNXR5091_i: ATP:thymidine 5'-phosphotransferase | H(+) + dTMP + ADP <-> ATP + thymidine | intracellular | 2.7.1.21 | - | -
MNXR5093_i: thymidine:phosphate deoxy-alpha-D-ribosyltransferase | thymidine + phosphate <-> thymine + 2-deoxy-alpha-D-ribose 1-phosphate(2-) | intracellular | 2.4.2.2, 2.4.2.4 | - | -
MNXR14585_i: deoxythymidine triphosphate:DNA deoxynucleotidyltransferase (DNA-directed) | diphosphate(3-) + DNA <-> dTTP(3-) + DNA | intracellular | 2.7.7.7 | PD0002 or PD0104 or PD0165 or PD0396 or PD1059 or PD1217 or PD1232 or PD1498 | -
MNXR55761_i: ATP:dTDP phosphotransferase | H(+) + dTDP + ATP <-> dTTP(3-) + ADP | intracellular | 2.7.4.6 | PD1625 or MetaCyc_GIX4_1625_MONOMER | -
MNXR3899_i: CTP diphosphohydrolase (diphosphate-forming) | H2O + CTP(3-) <-> H(+) + diphosphate(3-) + CMP | intracellular | 3.6.1.-, 3.6.1.19, 3.6.1.8 | PD0152 | -
MNXR56037_i: UMP:diphosphate phospho-alpha-D-ribosyltransferase | uracil + 5-phosphoribosyl diphosphate <-> diphosphate(3-) + UMP(2-) | intracellular | 2.4.2.9 | - | -
MNXR55754_i: UDP phosphohydrolase | UDP + H2O <-> H(+) + UMP(2-) + phosphate | intracellular | 3.1.3.31, 3.6.1.15, 3.6.1.22, 3.6.1.42, 3.6.1.5, 3.6.1.6, 3.6.1.9, 3.6.4.9 | - | -
MNXR55763_i: ATP:dUDP phosphotransferase | H(+) + ATP + dUDP <-> dUTP(3-) + ADP | intracellular | 2.7.4.6 | PD1625 | -
MNXR1476_i: CTP aminohydrolase | H(+) + H2O + CTP(3-) <-> UTP (3-) + NH4(+) | intracellular | 3.5.4.13 | PD1895 | -
MNXR1317_i: UTP:ammonia ligase (ADP-forming) | 2 H(+) + CTP(3-) + ADP + phosphate <-> UTP (3-) + NH4(+) + ATP | intracellular | 6.3.4.2 | PD0541 | -
MNXR1306_i: Cytosine aminohydrolase | H(+) + H2O + cytosine <-> NH4(+) + uracil | intracellular | 3.5.4.1 | MetaCyc_GIX4_306_MONOMER | -
MNXR1374_i: Cytidine aminohydrolase | H(+) + H2O + cytidine <-> NH4(+) + uridine | intracellular | 3.5.4.5 | - | -
MNXR4548_i: Uridine:phosphate alpha-D-ribosyltransferase | uridine + phosphate <-> uracil + alpha-D-ribose 1-phosphate(2-) | intracellular | 2.4.2.2, 2.4.2.3 | - | -
MNXR56054_i: uracil hydro-lyase (adding D-ribose 5-phosphate;pseudouridine-5'-phosphate-forming) | H2O + pseudouridine 5'-phosphate(2-) <-> uracil + D-ribose 5-phosphate | intracellular | 3.2.-.-, 4.2.1.70 | MetaCyc_GIX4_1471_MONOMER or MetaCyc_GIX4_1982_MONOMER | -
MNXR55759_i: ATP:UDP phosphotransferase | H(+) + UDP + ATP <-> UTP (3-) + ADP | intracellular | 2.7.4.6 | PD1625 or MetaCyc_GIX4_1625_MONOMER | -
MNXR32700_i: UTP:L-glutamine amido-ligase (ADP-forming) | 2 H(+) + CTP(3-) + ADP + L-glutamate + phosphate <-> UTP (3-) + H2O + ATP + L-glutamine zwitterion | intracellular | 6.3.4.2 | PD0541 or MetaCyc_GIX4_541_MONOMER | -
MNXR33037_i: hydrogen-carbonate:L-glutamine amido-ligase (ADP-forming, carbamate-phosphorylating) | H2O + 2 ATP + L-glutamine zwitterion + bicarbonate <-> 2 H(+) + carbamoyl phosphate(2-) + 2 ADP + L-glutamate + phosphate | intracellular | 6.3.5.5 | PD0398 or PD0399 or MetaCyc_GIX4_398_MONOMER or MetaCyc_GIX4_399_MONOMER | -
MNXR856_i: carbamoyl-phosphate:L-aspartate carbamoyltransferase | H(+) + N-carbamoyl-L-aspartate(2-) + phosphate <-> carbamoyl phosphate(2-) + L-aspartate(1-) | intracellular | 2.1.3.2 | PD1274 or MetaCyc_GIX4_1274_MONOMER | -
MNXR55756_i: UTP phosphohydrolase | H(+) + H(+) + UDP + phosphate <-> UTP (3-) + H2O | intracellular | 3.1.3.31, 3.1.3.8, 3.6.1.15, 3.6.1.28, 3.6.1.3, 3.6.1.39, 3.6.1.5, 3.6.1.6, 3.6.1.9, 3.6.3.44, 3.6.4.1, 3.6.4.12, 3.6.4.13, 3.6.4.2, 3.6.4.8, 3.6.4.9 | - | -
MNXR9364_i: (S)-dihydroorotate:fumarate oxidoreductase | orotate + succinate(2-) <-> (S)-dihydroorotate + fumarate(2-) | intracellular | 1.3.98.1 | PD1952 or MetaCyc_GIX4_1952_MONOMER | -
MNXR1576_i: (S)-dihydroorotate amidohydrolase | H2O + (S)-dihydroorotate <-> H(+) + N-carbamoyl-L-aspartate(2-) | intracellular | 3.5.2.3 | PD0281 or MetaCyc_GIX4_281_MONOMER | -
MNXR59294_i: (S)-dihydroorotate:quinone oxidoreductase | orotate + a quinol <-> a quinone + (S)-dihydroorotate | intracellular | 1.3.5.2 | PD1952 | -
MNXR5700_i: (S)-dihydroorotate:NAD+ oxidoreductase | H(+) + NADH(2-) + orotate <-> (S)-dihydroorotate + NAD(+) | intracellular | 1.3.1.14, 1.3.3.2, 1.3.99.11 | PD1952 or MetaCyc_GIX4_1952_MONOMER | -
MNXR3877_i: Cytidine-5'-monophosphate phosphohydrolase | H2O + CMP <-> cytidine + phosphate | intracellular | 3.1.3.1, 3.1.3.2, 3.1.3.5 | PD0787 or PD1817 | -
MNXR1376_i: ATP:cytidine 5'-phosphotransferase | H(+) + CMP + ADP <-> ATP + cytidine | intracellular | 2.7.1.-, 2.7.1.48, 2.7.1.76 | - | -
MNXR8046_i: ATP:pseudouridine 5'-phosphotransferase | H(+) + pseudouridine 5'-phosphate(2-) + ADP <-> ATP + pseudouridine | intracellular | 2.7.1.83 | - | -
MNXR55892_i: 2'-Deoxyuridine 5'-diphosphate:oxidized-thioredoxin 2'-oxidoreductase | thioredoxin + UDP <-> thioredoxin disulfide + H2O + dUDP | intracellular | 1.17.4.1 | PD0480 or PD0481 or MetaCyc_GIX4_480_MONOMER or MetaCyc_GIX4_481_MONOMER | -
MNXR5117_i: NADPH:oxidized-thioredoxin oxidoreductase | H(+) + thioredoxin disulfide + NADPH <-> thioredoxin + NADP(+) | intracellular | 1.6.4.5, 1.8.1.9 | PD0669 or MetaCyc_GIX4_669_MONOMER | -
MNXR55890_i: 2'-Deoxycytidine diphosphate:oxidized-thioredoxin 2'-oxidoreductase | thioredoxin + CDP <-> thioredoxin disulfide + H2O + dCDP | intracellular | 1.17.4.1 | PD0480 or PD0481 | -
MNXR55188_i: ATP:dCMP phosphotransferase | dCDP + ADP <-> dCMP(2-) + ATP | intracellular | 2.7.4.14, 2.7.4.25, 2.7.4.- | PD1457 or MetaCyc_GIX4_1457_MONOMER | -
MNXR3876_i: 2'-Deoxycytidine 5'-monophosphate phosphohydrolase | H2O + dCMP(2-) <-> 2'-deoxycytidine + phosphate | intracellular | 3.1.3.-, 3.1.3.5 | PD0787 or PD1817 | -
MNXR55753_i: dCDP nucleotidohydrolase | H2O + dCDP <-> H(+) + dCMP(2-) + phosphate | intracellular | 3.6.1.12, 3.6.1.15, 3.6.1.19, 3.6.1.6, 3.6.1.9 | PD1457 | -
MNXR55760_i: ATP:CDP phosphotransferase | H(+) + CDP + ATP <-> CTP(3-) + ADP | intracellular | 2.7.4.3, 2.7.4.6 | PD1625 or MetaCyc_GIX4_1625_MONOMER | -
MNXR55788_i: CTP phosphohydrolase | H2O + CTP(3-) <-> H(+) + CDP + phosphate | intracellular | 3.1.3.2, 3.1.3.8, 3.1.4.16, 3.1.4.37, 3.6.1.15, 3.6.1.28, 3.6.1.3, 3.6.1.5, 3.6.1.6, 3.6.1.9, 3.6.3.44, 3.6.4.1, 3.6.4.12, 3.6.4.13, 3.6.4.2, 3.6.4.8, 3.6.4.9 | - | -
MNXR55182_i: ATP:CMP phosphotransferase | CDP + ADP <-> ATP + CMP | intracellular | 2.7.4.14, 2.7.4.25, 2.7.4.3 | PD1457 or MetaCyc_GIX4_1457_MONOMER | -
MNXR59079_i: CDP phosphohydrolase | H2O + CDP <-> H(+) + CMP + phosphate | intracellular | 3.1.3.2, 3.1.3.31, 3.1.4.16, 3.1.4.37, 3.6.1.15, 3.6.1.5, 3.6.1.6, 3.6.1.9, 3.6.4.9 | - | -